Fatty acid metabolism - Pseudomonas lijiangensis
KEGG pathway plij01212
Organism: Pseudomonas lijiangensis (Prokaryotes > Bacteria > other Gammaproteobacteria > Pseudomonas)
The steps and any description are KEGG's general ones. This genome's genes are matched to them by orthology.
Class: Pathway map

Fatty acid biosynthesis, elongation (module M00083, complete in this genome)
Step 1: Acetyl-[acyl-carrier protein] + Malonyl-[acyl-carrier protein] => Acetoacetyl-[acp]. Acetyl-[acyl-carrier protein] + Malonyl-[acyl-carrier protein] <=> Acetoacetyl-[acp] + CO2 + Acyl-carrier protein (R04355, EC 2.3.1.179, 2.3.1.41). Catalysed by 3-oxoacyl-[acyl-carrier-protein] synthase I: KQP88_01965, fabB (KQP88_14485); 3-oxoacyl-[acyl-carrier-protein] synthase II: KQP88_01950, fabF (KQP88_10215), fabF (KQP88_16490).
Step 2: Acetoacetyl-[acp] => (3R)-3-Hydroxybutanoyl-[acyl-carrier protein]. (3R)-3-Hydroxybutanoyl-[acyl-carrier protein] + NADP+ <=> Acetoacetyl-[acp] + NADPH + H+ (R04533, EC 1.1.1.100). Catalysed by 3-oxoacyl-[acyl-carrier protein] reductase: fabG (KQP88_01955), KQP88_08315, fabG (KQP88_16500), KQP88_19800, KQP88_22200.
Step 3: (3R)-3-Hydroxybutanoyl-[acyl-carrier protein] => But-2-enoyl-[acyl-carrier protein]. (3R)-3-Hydroxybutanoyl-[acyl-carrier protein] <=> But-2-enoyl-[acyl-carrier protein] + H2O (R04428, EC 4.2.1.59). Catalysed by 3-hydroxyacyl-[acyl-carrier protein] dehydratase / trans-2-decenoyl-[acyl-carrier protein] isomerase: fabA (KQP88_14480); 3-hydroxyacyl-[acyl-carrier-protein] dehydratase: fabZ (KQP88_06130).
Step 4: But-2-enoyl-[acyl-carrier protein] => Butyryl-[acp]. Butyryl-[acp] + NAD+ <=> But-2-enoyl-[acyl-carrier protein] + NADH + H+ (R04429, EC 1.3.1.9). Catalysed by enoyl-[acyl-carrier protein] reductase I: KQP88_07505. Alternatively: Butyryl-[acp] + NADP+ <=> But-2-enoyl-[acyl-carrier protein] + NADPH + H+ (R04430, EC 1.3.1.10). Catalysed by enoyl-[acyl-carrier protein] reductase I: KQP88_07505.
Step 5: Butyryl-[acp] + Malonyl-[acyl-carrier protein] => 3-Oxohexanoyl-[acp]. Butyryl-[acp] + Malonyl-[acyl-carrier protein] <=> 3-Oxohexanoyl-[acp] + CO2 + Acyl-carrier protein (R04952, EC 2.3.1.179, 2.3.1.41). Catalysed by 3-oxoacyl-[acyl-carrier-protein] synthase I: KQP88_01965, fabB; 3-oxoacyl-[acyl-carrier-protein] synthase II: KQP88_01950, fabF.
Step 6: 3-Oxohexanoyl-[acp] => (3R)-3-Hydroxyhexanoyl-[acyl-carrier protein]. (3R)-3-Hydroxyhexanoyl-[acyl-carrier protein] + NADP+ <=> 3-Oxohexanoyl-[acp] + NADPH + H+ (R04953, EC 1.1.1.100). Catalysed by 3-oxoacyl-[acyl-carrier protein] reductase: fabG, KQP88_08315, KQP88_19800, KQP88_22200.
Step 7: (3R)-3-Hydroxyhexanoyl-[acyl-carrier protein] => trans-Hex-2-enoyl-[acp]. (3R)-3-Hydroxyhexanoyl-[acyl-carrier protein] <=> trans-Hex-2-enoyl-[acp] + H2O (R04954, EC 4.2.1.59). Catalysed by 3-hydroxyacyl-[acyl-carrier protein] dehydratase / trans-2-decenoyl-[acyl-carrier protein] isomerase: fabA; 3-hydroxyacyl-[acyl-carrier-protein] dehydratase: fabZ.
Step 8: trans-Hex-2-enoyl-[acp] => Hexanoyl-[acp]. Hexanoyl-[acp] + NAD+ <=> trans-Hex-2-enoyl-[acp] + NADH + H+ (R04955, EC 1.3.1.9). Catalysed by enoyl-[acyl-carrier protein] reductase I: KQP88_07505. Alternatively: Hexanoyl-[acp] + NADP+ <=> trans-Hex-2-enoyl-[acp] + NADPH + H+ (R04956, EC 1.3.1.10). Catalysed by enoyl-[acyl-carrier protein] reductase I: KQP88_07505.
Step 9: Hexanoyl-[acp] + Malonyl-[acyl-carrier protein] => 3-Oxooctanoyl-[acp]. Hexanoyl-[acp] + Malonyl-[acyl-carrier protein] <=> 3-Oxooctanoyl-[acp] + CO2 + Acyl-carrier protein (R04957, EC 2.3.1.179, 2.3.1.41). Catalysed by 3-oxoacyl-[acyl-carrier-protein] synthase I: KQP88_01965, fabB; 3-oxoacyl-[acyl-carrier-protein] synthase II: KQP88_01950, fabF.
Step 10: 3-Oxooctanoyl-[acp] => (3R)-3-Hydroxyoctanoyl-[acyl-carrier protein]. (3R)-3-Hydroxyoctanoyl-[acyl-carrier protein] + NADP+ <=> 3-Oxooctanoyl-[acp] + NADPH + H+ (R04536, EC 1.1.1.100). Catalysed by 3-oxoacyl-[acyl-carrier protein] reductase: fabG, KQP88_08315, KQP88_19800, KQP88_22200.
Step 11: (3R)-3-Hydroxyoctanoyl-[acyl-carrier protein] => trans-Oct-2-enoyl-[acp]. (3R)-3-Hydroxyoctanoyl-[acyl-carrier protein] <=> trans-Oct-2-enoyl-[acp] + H2O (R04537, EC 4.2.1.59). Catalysed by 3-hydroxyacyl-[acyl-carrier protein] dehydratase / trans-2-decenoyl-[acyl-carrier protein] isomerase: fabA; 3-hydroxyacyl-[acyl-carrier-protein] dehydratase: fabZ.
Step 12: trans-Oct-2-enoyl-[acp] => Octanoyl-[acp]. Octanoyl-[acp] + NAD+ <=> trans-Oct-2-enoyl-[acp] + NADH + H+ (R04958, EC 1.3.1.9). Catalysed by enoyl-[acyl-carrier protein] reductase I: KQP88_07505. Alternatively: Octanoyl-[acp] + NADP+ <=> trans-Oct-2-enoyl-[acp] + NADPH + H+ (R04959, EC 1.3.1.10). Catalysed by enoyl-[acyl-carrier protein] reductase I: KQP88_07505.
Step 13: Octanoyl-[acp] + Malonyl-[acyl-carrier protein] => 3-Oxodecanoyl-[acp]. Octanoyl-[acp] + Malonyl-[acyl-carrier protein] <=> 3-Oxodecanoyl-[acp] + CO2 + Acyl-carrier protein (R04960, EC 2.3.1.179, 2.3.1.41). Catalysed by 3-oxoacyl-[acyl-carrier-protein] synthase I: KQP88_01965, fabB; 3-oxoacyl-[acyl-carrier-protein] synthase II: KQP88_01950, fabF.
Step 14: 3-Oxodecanoyl-[acp] => (3R)-3-Hydroxydecanoyl-[acyl-carrier protein]. (3R)-3-Hydroxydecanoyl-[acyl-carrier protein] + NADP+ <=> 3-Oxodecanoyl-[acp] + NADPH (R04534, EC 1.1.1.100). Catalysed by 3-oxoacyl-[acyl-carrier protein] reductase: fabG, KQP88_08315, KQP88_19800, KQP88_22200.
Step 15: (3R)-3-Hydroxydecanoyl-[acyl-carrier protein] => trans-Dec-2-enoyl-[acp]. (3R)-3-Hydroxydecanoyl-[acyl-carrier protein] <=> trans-Dec-2-enoyl-[acp] + H2O (R04535, EC 4.2.1.59). Catalysed by 3-hydroxyacyl-[acyl-carrier protein] dehydratase / trans-2-decenoyl-[acyl-carrier protein] isomerase: fabA; 3-hydroxyacyl-[acyl-carrier-protein] dehydratase: fabZ.
Step 16: trans-Dec-2-enoyl-[acp] => Decanoyl-[acp]. Decanoyl-[acp] + NAD+ <=> trans-Dec-2-enoyl-[acp] + NADH + H+ (R04961, EC 1.3.1.9). Catalysed by enoyl-[acyl-carrier protein] reductase I: KQP88_07505. Alternatively: Decanoyl-[acp] + NADP+ <=> trans-Dec-2-enoyl-[acp] + NADPH + H+ (R04962, EC 1.3.1.10). Catalysed by enoyl-[acyl-carrier protein] reductase I: KQP88_07505.
Step 17: Decanoyl-[acp] + Malonyl-[acyl-carrier protein] => 3-Oxododecanoyl-[acp]. Decanoyl-[acp] + Malonyl-[acyl-carrier protein] <=> 3-Oxododecanoyl-[acp] + CO2 + Acyl-carrier protein (R04963, EC 2.3.1.179, 2.3.1.41). Catalysed by 3-oxoacyl-[acyl-carrier-protein] synthase I: KQP88_01965, fabB; 3-oxoacyl-[acyl-carrier-protein] synthase II: KQP88_01950, fabF.
Step 18: 3-Oxododecanoyl-[acp] => (3R)-3-Hydroxydodecanoyl-[acyl-carrier protein]. (3R)-3-Hydroxydodecanoyl-[acyl-carrier protein] + NADP+ <=> 3-Oxododecanoyl-[acp] + NADPH + H+ (R04964, EC 1.1.1.100). Catalysed by 3-oxoacyl-[acyl-carrier protein] reductase: fabG, KQP88_08315, KQP88_19800, KQP88_22200.
Step 19: (3R)-3-Hydroxydodecanoyl-[acyl-carrier protein] => trans-Dodec-2-enoyl-[acp]. (3R)-3-Hydroxydodecanoyl-[acyl-carrier protein] <=> trans-Dodec-2-enoyl-[acp] + H2O (R04965, EC 4.2.1.59). Catalysed by 3-hydroxyacyl-[acyl-carrier protein] dehydratase / trans-2-decenoyl-[acyl-carrier protein] isomerase: fabA; 3-hydroxyacyl-[acyl-carrier-protein] dehydratase: fabZ.
Step 20: trans-Dodec-2-enoyl-[acp] => Dodecanoyl-[acyl-carrier protein]. Dodecanoyl-[acyl-carrier protein] + NAD+ <=> trans-Dodec-2-enoyl-[acp] + NADH + H+ (R04724, EC 1.3.1.9). Catalysed by enoyl-[acyl-carrier protein] reductase I: KQP88_07505. Alternatively: Dodecanoyl-[acyl-carrier protein] + NADP+ <=> trans-Dodec-2-enoyl-[acp] + NADPH + H+ (R04725, EC 1.3.1.10). Catalysed by enoyl-[acyl-carrier protein] reductase I: KQP88_07505.
Step 21: Dodecanoyl-[acyl-carrier protein] + Malonyl-[acyl-carrier protein] => 3-Oxotetradecanoyl-[acp]. Dodecanoyl-[acyl-carrier protein] + Malonyl-[acyl-carrier protein] <=> 3-Oxotetradecanoyl-[acp] + CO2 + Acyl-carrier protein (R04726, EC 2.3.1.179, 2.3.1.41). Catalysed by 3-oxoacyl-[acyl-carrier-protein] synthase I: KQP88_01965, fabB; 3-oxoacyl-[acyl-carrier-protein] synthase II: KQP88_01950, fabF.
Step 22: 3-Oxotetradecanoyl-[acp] => (3R)-3-Hydroxytetradecanoyl-[acyl-carrier protein]. (3R)-3-Hydroxytetradecanoyl-[acyl-carrier protein] + NADP+ <=> 3-Oxotetradecanoyl-[acp] + NADPH + H+ (R04566, EC 1.1.1.100). Catalysed by 3-oxoacyl-[acyl-carrier protein] reductase: fabG, KQP88_08315, KQP88_19800, KQP88_22200.
Step 23: (3R)-3-Hydroxytetradecanoyl-[acyl-carrier protein] => trans-Tetradec-2-enoyl-[acp]. (3R)-3-Hydroxytetradecanoyl-[acyl-carrier protein] <=> trans-Tetradec-2-enoyl-[acp] + H2O (R04568, EC 4.2.1.59). Catalysed by 3-hydroxyacyl-[acyl-carrier protein] dehydratase / trans-2-decenoyl-[acyl-carrier protein] isomerase: fabA; 3-hydroxyacyl-[acyl-carrier-protein] dehydratase: fabZ.
Step 24: trans-Tetradec-2-enoyl-[acp] => Tetradecanoyl-[acp]. Tetradecanoyl-[acp] + NAD+ <=> trans-Tetradec-2-enoyl-[acp] + NADH + H+ (R04966, EC 1.3.1.9). Catalysed by enoyl-[acyl-carrier protein] reductase I: KQP88_07505. Alternatively: Tetradecanoyl-[acp] + NADP+ <=> trans-Tetradec-2-enoyl-[acp] + NADPH + H+ (R04967, EC 1.3.1.10). Catalysed by enoyl-[acyl-carrier protein] reductase I: KQP88_07505.
Step 25: Tetradecanoyl-[acp] + Malonyl-[acyl-carrier protein] => 3-Oxohexadecanoyl-[acp]. Tetradecanoyl-[acp] + Malonyl-[acyl-carrier protein] <=> 3-Oxohexadecanoyl-[acp] + CO2 + Acyl-carrier protein (R04968, EC 2.3.1.179, 2.3.1.41). Catalysed by 3-oxoacyl-[acyl-carrier-protein] synthase I: KQP88_01965, fabB; 3-oxoacyl-[acyl-carrier-protein] synthase II: KQP88_01950, fabF.
Step 26: 3-Oxohexadecanoyl-[acp] => (3R)-3-Hydroxypalmitoyl-[acyl-carrier protein]. (3R)-3-Hydroxypalmitoyl-[acyl-carrier protein] + NADP+ <=> 3-Oxohexadecanoyl-[acp] + NADPH + H+ (R04543, EC 1.1.1.100). Catalysed by 3-oxoacyl-[acyl-carrier protein] reductase: fabG, KQP88_08315, KQP88_19800, KQP88_22200.
Step 27: (3R)-3-Hydroxypalmitoyl-[acyl-carrier protein] => trans-Hexadec-2-enoyl-[acp]. (3R)-3-Hydroxypalmitoyl-[acyl-carrier protein] <=> trans-Hexadec-2-enoyl-[acp] + H2O (R04544, EC 4.2.1.59). Catalysed by 3-hydroxyacyl-[acyl-carrier protein] dehydratase / trans-2-decenoyl-[acyl-carrier protein] isomerase: fabA; 3-hydroxyacyl-[acyl-carrier-protein] dehydratase: fabZ.
Step 28: trans-Hexadec-2-enoyl-[acp] => Hexadecanoyl-[acp]. Hexadecanoyl-[acp] + NAD+ <=> trans-Hexadec-2-enoyl-[acp] + NADH + H+ (R04969, EC 1.3.1.9). Catalysed by enoyl-[acyl-carrier protein] reductase I: KQP88_07505. Alternatively: Hexadecanoyl-[acp] + NADP+ <=> trans-Hexadec-2-enoyl-[acp] + NADPH + H+ (R04970, EC 1.3.1.10). Catalysed by enoyl-[acyl-carrier protein] reductase I: KQP88_07505.

beta-Oxidation (module M00087, complete in this genome)
Step 1: Palmitoyl-CoA => trans-Hexadec-2-enoyl-CoA. Palmitoyl-CoA + FAD <=> trans-Hexadec-2-enoyl-CoA + FADH2 (R01279, EC 1.3.8.7, 1.3.99.-). Catalysed by acyl-CoA dehydrogenase: KQP88_11850; acyl-CoA dehydrogenase: KQP88_16600.
Step 2: trans-Hexadec-2-enoyl-CoA <=> (S)-3-Hydroxyhexadecanoyl-CoA. (S)-3-Hydroxyhexadecanoyl-CoA <=> trans-Hexadec-2-enoyl-CoA + H2O (R04738, EC 4.2.1.17). Catalysed by enoyl-CoA hydratase: KQP88_11785; 3-hydroxyacyl-CoA dehydrogenase / enoyl-CoA hydratase / 3-hydroxybutyryl-CoA epimerase / enoyl-CoA isomerase: fadB (KQP88_15140).
Step 3: (S)-3-Hydroxyhexadecanoyl-CoA <=> 3-Oxopalmitoyl-CoA. (S)-3-Hydroxyhexadecanoyl-CoA + NAD+ <=> 3-Oxopalmitoyl-CoA + NADH + H+ (R04737, EC 1.1.1.35). Catalysed by 3-hydroxyacyl-CoA dehydrogenase / enoyl-CoA hydratase / 3-hydroxybutyryl-CoA epimerase / enoyl-CoA isomerase: fadB.
Step 4: 3-Oxopalmitoyl-CoA <=> Tetradecanoyl-CoA + Acetyl-CoA. Tetradecanoyl-CoA + Acetyl-CoA <=> CoA + 3-Oxopalmitoyl-CoA (R03991, EC 2.3.1.16). Catalysed by acetyl-CoA acyltransferase: fadA (KQP88_15135).
Step 5: Tetradecanoyl-CoA => trans-Tetradec-2-enoyl-CoA. Tetradecanoyl-CoA + FAD <=> trans-Tetradec-2-enoyl-CoA + FADH2 (R03990, EC 1.3.8.7, 1.3.99.-). Catalysed by acyl-CoA dehydrogenase: KQP88_11850; acyl-CoA dehydrogenase: KQP88_16600.
Step 6: trans-Tetradec-2-enoyl-CoA <=> (S)-3-Hydroxytetradecanoyl-CoA. (S)-3-Hydroxytetradecanoyl-CoA <=> trans-Tetradec-2-enoyl-CoA + H2O (R04740, EC 4.2.1.17). Catalysed by enoyl-CoA hydratase: KQP88_11785; 3-hydroxyacyl-CoA dehydrogenase / enoyl-CoA hydratase / 3-hydroxybutyryl-CoA epimerase / enoyl-CoA isomerase: fadB.
Step 7: (S)-3-Hydroxytetradecanoyl-CoA <=> 3-Oxotetradecanoyl-CoA. (S)-3-Hydroxytetradecanoyl-CoA + NAD+ <=> 3-Oxotetradecanoyl-CoA + NADH (R04739, EC 1.1.1.35). Catalysed by 3-hydroxyacyl-CoA dehydrogenase / enoyl-CoA hydratase / 3-hydroxybutyryl-CoA epimerase / enoyl-CoA isomerase: fadB.
Step 8: 3-Oxotetradecanoyl-CoA <=> Lauroyl-CoA + Acetyl-CoA. Lauroyl-CoA + Acetyl-CoA <=> CoA + 3-Oxotetradecanoyl-CoA (R03858, EC 2.3.1.16). Catalysed by acetyl-CoA acyltransferase: fadA.
Step 9: Lauroyl-CoA => 2-trans-Dodecenoyl-CoA. Lauroyl-CoA + FAD <=> 2-trans-Dodecenoyl-CoA + FADH2 (R03857, EC 1.3.8.7, 1.3.99.-). Catalysed by acyl-CoA dehydrogenase: KQP88_11850; acyl-CoA dehydrogenase: KQP88_16600.
Step 10: 2-trans-Dodecenoyl-CoA <=> (S)-3-Hydroxydodecanoyl-CoA. (S)-3-Hydroxydodecanoyl-CoA <=> 2-trans-Dodecenoyl-CoA + H2O (R04170, EC 4.2.1.17). Catalysed by enoyl-CoA hydratase: KQP88_11785; 3-hydroxyacyl-CoA dehydrogenase / enoyl-CoA hydratase / 3-hydroxybutyryl-CoA epimerase / enoyl-CoA isomerase: fadB.
Step 11: (S)-3-Hydroxydodecanoyl-CoA <=> 3-Oxododecanoyl-CoA. (S)-3-Hydroxydodecanoyl-CoA + NAD+ <=> 3-Oxododecanoyl-CoA + NADH + H+ (R04741, EC 1.1.1.35). Catalysed by 3-hydroxyacyl-CoA dehydrogenase / enoyl-CoA hydratase / 3-hydroxybutyryl-CoA epimerase / enoyl-CoA isomerase: fadB.
Step 12: 3-Oxododecanoyl-CoA <=> Decanoyl-CoA + Acetyl-CoA. Decanoyl-CoA + Acetyl-CoA <=> CoA + 3-Oxododecanoyl-CoA (R04742, EC 2.3.1.16). Catalysed by acetyl-CoA acyltransferase: fadA.
Step 13: Decanoyl-CoA => trans-Dec-2-enoyl-CoA. Decanoyl-CoA + FAD <=> trans-Dec-2-enoyl-CoA + FADH2 (R04754, EC 1.3.8.7, 1.3.99.-). Catalysed by acyl-CoA dehydrogenase: KQP88_11850; acyl-CoA dehydrogenase: KQP88_16600.
Step 14: trans-Dec-2-enoyl-CoA <=> (S)-Hydroxydecanoyl-CoA. (S)-Hydroxydecanoyl-CoA <=> trans-Dec-2-enoyl-CoA + H2O (R04744, EC 4.2.1.17). Catalysed by enoyl-CoA hydratase: KQP88_11785; 3-hydroxyacyl-CoA dehydrogenase / enoyl-CoA hydratase / 3-hydroxybutyryl-CoA epimerase / enoyl-CoA isomerase: fadB.
Step 15: (S)-Hydroxydecanoyl-CoA <=> 3-Oxodecanoyl-CoA. Reaction R04743. No gene is listed for this step.
Step 16: 3-Oxodecanoyl-CoA <=> Octanoyl-CoA + Acetyl-CoA. Octanoyl-CoA + Acetyl-CoA <=> CoA + 3-Oxodecanoyl-CoA (R03778, EC 2.3.1.16). Catalysed by acetyl-CoA acyltransferase: fadA.
Step 17: Octanoyl-CoA => trans-Oct-2-enoyl-CoA. Octanoyl-CoA + FAD <=> trans-Oct-2-enoyl-CoA + FADH2 (R03777, EC 1.3.8.7, 1.3.99.-). Catalysed by acyl-CoA dehydrogenase: KQP88_11850; acyl-CoA dehydrogenase: KQP88_16600.
Step 18: trans-Oct-2-enoyl-CoA <=> (S)-3-Hydroxyoctanoyl-CoA. (S)-3-Hydroxyoctanoyl-CoA <=> trans-Oct-2-enoyl-CoA + H2O (R04746, EC 4.2.1.17). Catalysed by enoyl-CoA hydratase: KQP88_11785; 3-hydroxyacyl-CoA dehydrogenase / enoyl-CoA hydratase / 3-hydroxybutyryl-CoA epimerase / enoyl-CoA isomerase: fadB.
Step 19: (S)-3-Hydroxyoctanoyl-CoA <=> 3-Oxooctanoyl-CoA. (S)-3-Hydroxyoctanoyl-CoA + NAD+ <=> 3-Oxooctanoyl-CoA + NADH + H+ (R04745, EC 1.1.1.35). Catalysed by 3-hydroxyacyl-CoA dehydrogenase / enoyl-CoA hydratase / 3-hydroxybutyryl-CoA epimerase / enoyl-CoA isomerase: fadB.
Step 20: 3-Oxooctanoyl-CoA <=> Hexanoyl-CoA + Acetyl-CoA. Hexanoyl-CoA + Acetyl-CoA <=> CoA + 3-Oxooctanoyl-CoA (R04747, EC 2.3.1.16). Catalysed by acetyl-CoA acyltransferase: fadA.
Step 21: Hexanoyl-CoA => trans-Hex-2-enoyl-CoA. Hexanoyl-CoA + FAD <=> trans-Hex-2-enoyl-CoA + FADH2 (R04751, EC 1.3.8.7, 1.3.99.-). Catalysed by acyl-CoA dehydrogenase: KQP88_11850; acyl-CoA dehydrogenase: KQP88_16600.
Step 22: trans-Hex-2-enoyl-CoA <=> (S)-Hydroxyhexanoyl-CoA. (S)-Hydroxyhexanoyl-CoA <=> trans-Hex-2-enoyl-CoA + H2O (R04749, EC 4.2.1.17). Catalysed by enoyl-CoA hydratase: KQP88_11785; 3-hydroxyacyl-CoA dehydrogenase / enoyl-CoA hydratase / 3-hydroxybutyryl-CoA epimerase / enoyl-CoA isomerase: fadB.
Step 23: (S)-Hydroxyhexanoyl-CoA <=> 3-Oxohexanoyl-CoA. (S)-Hydroxyhexanoyl-CoA + NAD+ <=> 3-Oxohexanoyl-CoA + NADH + H+ (R04748, EC 1.1.1.35). Catalysed by 3-hydroxyacyl-CoA dehydrogenase / enoyl-CoA hydratase / 3-hydroxybutyryl-CoA epimerase / enoyl-CoA isomerase: fadB.
Step 24: 3-Oxohexanoyl-CoA <=> Butanoyl-CoA + Acetyl-CoA. Acetyl-CoA + Butanoyl-CoA <=> CoA + 3-Oxohexanoyl-CoA (R01177, EC 2.3.1.16, 2.3.1.9). Catalysed by acetyl-CoA C-acetyltransferase: KQP88_03885, KQP88_11780, KQP88_22195; acetyl-CoA acyltransferase: fadA.
Step 25: Butanoyl-CoA <=> Crotonoyl-CoA. Butanoyl-CoA + FAD <=> FADH2 + Crotonoyl-CoA (R01175, EC 1.3.8.7, 1.3.99.-). Catalysed by acyl-CoA dehydrogenase: KQP88_11850; acyl-CoA dehydrogenase: KQP88_16600.
Step 26: Crotonoyl-CoA <=> (S)-3-Hydroxybutanoyl-CoA. (S)-3-Hydroxybutanoyl-CoA <=> Crotonoyl-CoA + H2O (R03026, EC 4.2.1.17). Catalysed by enoyl-CoA hydratase: KQP88_11785; 3-hydroxyacyl-CoA dehydrogenase / enoyl-CoA hydratase / 3-hydroxybutyryl-CoA epimerase / enoyl-CoA isomerase: fadB.
Step 27: (S)-3-Hydroxybutanoyl-CoA <=> Acetoacetyl-CoA. (S)-3-Hydroxybutanoyl-CoA + NAD+ <=> Acetoacetyl-CoA + NADH + H+ (R01975, EC 1.1.1.35). Catalysed by 3-hydroxyacyl-CoA dehydrogenase / enoyl-CoA hydratase / 3-hydroxybutyryl-CoA epimerase / enoyl-CoA isomerase: fadB.
Step 28: Acetoacetyl-CoA <=> Acetyl-CoA. 2 Acetyl-CoA <=> CoA + Acetoacetyl-CoA (R00238, EC 2.3.1.16, 2.3.1.9). Catalysed by acetyl-CoA C-acetyltransferase: KQP88_03885, KQP88_11780, KQP88_22195; acetyl-CoA acyltransferase: fadA.

Fatty acid biosynthesis, initiation (module M00082, complete in this genome)
Step 1: Acetyl-CoA => Malonyl-CoA. ATP + Acetyl-CoA + HCO3- <=> ADP + Orthophosphate + Malonyl-CoA (R00742, EC 6.4.1.2). Catalysed by acetyl-CoA carboxylase, biotin carboxylase subunit: accC (KQP88_13660), accC (KQP88_22360); acetyl-CoA carboxylase carboxyl transferase subunit alpha: KQP88_06155; acetyl-CoA carboxylase carboxyl transferase subunit beta: accD (KQP88_16415); acetyl-CoA carboxylase biotin carboxyl carrier protein: KQP88_13655, KQP88_13675, accB (KQP88_22355); acetyl-CoA/propionyl-CoA/long-chain acyl-CoA carboxylase, biotin carboxylase, biotin carboxyl carrier protein: KQP88_18900.
Step 2: Malonyl-CoA => Malonyl-[acyl-carrier protein]. Malonyl-CoA + Acyl-carrier protein <=> CoA + Malonyl-[acyl-carrier protein] (R01626, EC 2.3.1.39). Catalysed by [acyl-carrier-protein] S-malonyltransferase: fabD (KQP88_16505).
Step 3: From the substrate of step 1: Acetyl-CoA => Acetyl-[acyl-carrier protein]. Reaction R01624. No gene is listed for this step.
Step 4: Acetyl-[acyl-carrier protein] + Malonyl-[acyl-carrier protein] => Acetoacetyl-[acp]. Reaction R04355 (KQP88_01965, fabB, KQP88_01950, fabF), as in step 1 of module M00083.
Alternative to steps 3-4: Acetyl-CoA + Malonyl-[acyl-carrier protein] => Acetoacetyl-[acp]. Acetyl-CoA + Malonyl-[acyl-carrier protein] <=> Acetoacetyl-[acp] + CoA + CO2 (R10707, EC 2.3.1.180). Catalysed by 3-oxoacyl-[acyl-carrier-protein] synthase III: KQP88_12835, KQP88_13425, KQP88_15965, KQP88_16120.

Further reactions
Hexadecanoic acid => Palmitoyl-CoA. ATP + Hexadecanoic acid + CoA <=> AMP + Palmitoyl-CoA + Diphosphate (R01280, EC 6.2.1.3). Catalysed by long-chain-fatty-acid---CoA ligase: fadD1 (KQP88_18470).
Hexadecanoyl-[acp] => 3-Oxostearoyl-[acp]. Hexadecanoyl-[acp] + Malonyl-[acyl-carrier protein] <=> 3-Oxostearoyl-[acp] + Acyl-carrier protein + CO2 (R07762, EC 2.3.1.179, 2.3.1.41). Catalysed by 3-oxoacyl-[acyl-carrier-protein] synthase I: KQP88_01965, fabB; 3-oxoacyl-[acyl-carrier-protein] synthase II: KQP88_01950, fabF.
3-Oxostearoyl-[acp] => (3R)-3-Hydroxyoctadecanoyl-[acyl-carrier protein]. 3-Oxostearoyl-[acp] + NADPH + H+ <=> (3R)-3-Hydroxyoctadecanoyl-[acyl-carrier protein] + NADP+ (R07763, EC 1.1.1.100). Catalysed by 3-oxoacyl-[acyl-carrier protein] reductase: fabG, KQP88_08315, KQP88_19800, KQP88_22200.
(3R)-3-Hydroxyoctadecanoyl-[acyl-carrier protein] => (2E)-Octadecenoyl-[acp]. (3R)-3-Hydroxyoctadecanoyl-[acyl-carrier protein] <=> (2E)-Octadecenoyl-[acp] + H2O (R07764, EC 2.3.1.-, 4.2.1.-). Catalysed by 3-hydroxyacyl-[acyl-carrier-protein] dehydratase: fabZ.
(2E)-Octadecenoyl-[acp] => Octadecanoyl-[acyl-carrier protein]. (2E)-Octadecenoyl-[acp] + NADH + H+ <=> Octadecanoyl-[acyl-carrier protein] + NAD+ (R07765, EC 1.3.1.9). Catalysed by enoyl-[acyl-carrier protein] reductase I: KQP88_07505.
Links Stearoyl-CoA and Oleoyl-CoA. Stearoyl-CoA + 2 Ferrocytochrome b5 + Oxygen + 2 H+ <=> Oleoyl-CoA + 2 Ferricytochrome b5 + 2 H2O (R02222, EC 1.14.19.1). Catalysed by stearoyl-CoA desaturase (Delta-9 desaturase): KQP88_01460.

Modules complete in this genome
beta-Oxidation, acyl-CoA synthesis (M00086)
Fatty acid biosynthesis, initiation (M00082)
Fatty acid biosynthesis, elongation (M00083)
beta-Oxidation (M00087)
